One subsystem of AGORA2 Enterococcus faecalis B4672, a genome-scale metabolic model of Enterococcus faecalis B4672, version 2.01: 6 reactions and 7 genes.

reaction | equation | compartment | EC | gene rule | PMID
Ferroxidase | 4 Fe2+ + 4 H+ + O2 -> 4 Fe3+ + 2 H2O | cytosol | 1.16.3.1 | SQO_RS19950 or SQO_RS07360 | -
GTP diphosphokinase | ATP + GTP -> AMP + Guanosine 3-diphosphate 5-triphosphate + H+ | cytosol | 2.7.6.5 | SQO_RS13945 or SQO_RS16870 | -
5-Nucleotidase (dTMP) | H2O + NMN -> phosphate + N-Ribosylnicotinamide | cytosol | 3.1.3.35, 3.1.3.5, 3.1.3.89 | SQO_RS04430 | -
pyrimidine phosphatase | 5-Amino-6-(5-phosphoribitylamino)uracil + H2O -> 4-(1-D-Ribitylamino)-5-aminouracil + phosphate | cytosol | 3.1.3.- | 1157409.3.1007.peg | -
Riboflavin Kinase | ATP + Riboflavin -> ADP + FMN + H+ | cytosol | 2.7.1.26 | 1157409.3.1251_17_19.peg | -
FMN Adenylyltransferase | ATP + FMN + H+ -> FAD + Diphosphate | cytosol | 2.7.7.2 | 1157409.3.1251_17_19.peg | -

Subsystem: Vitamin B2 metabolism